Path2Models BMID000000141768: Sphingolipid metabolism
Organism: Prevotella melaninogenica (strain ATCC 25845 / DSM 7089 / JCM 6325 / VPI 2381 / B282)
4 reactions and 3 genes.
The model assigns no subsystems; reactions are grouped by the KEGG pathway of their KEGG reaction, so a group may be only a fragment of its pathway. Arrows are two-way because the pipeline did not curate directions.

1. Digalactosylceramide galactohydrolase (MNXR54757_i), EC 3.2.1.22
   H2O + lactosyl-N-acylsphingosine <-> D-galactosyl-N-acylsphingosine + D-galactopyranose  (intracellular)
   Genes: HMPREF0659_RS06660 [HMPREF0659_A6322]

2. Sulfatide sulfohydrolase (MNXR6417_i), EC 3.1.6.1, 3.1.6.8
   2 H(+) + D-galactosyl-N-acylsphingosine + sulfate <-> galactosylceramide sulfate + H2O  (intracellular)
   Genes: HMPREF0659_RS00660 [HMPREF0659_A5130]

3. R06099 (MNXR59478_i), EC 3.2.1.23
   H2O + lactosyl-N-acylsphingosine <-> beta-D-glucosyl-(1<->1)-ceramide + D-galactopyranose  (intracellular)
   Genes: HMPREF0659_RS05340 [HMPREF0659_A6062]

4. UDP-galactose:beta-D-glucosyl-(1<->1)-ceramide beta-1,4-galactosyltransferase (MNXR57570_i), EC 2.4.1.274, 2.4.1.275
   H(+) + UDP + lactosyl-N-acylsphingosine <-> beta-D-glucosyl-(1<->1)-ceramide + UDP-alpha-D-galactose  (intracellular)
   Genes: HMPREF0659_RS05340 [HMPREF0659_A6062]